Glycerophospholipid metabolism in Enterococcus faecalis E1
Subsystem of AGORA2 Enterococcus faecalis E1, a genome-scale metabolic model of Enterococcus faecalis E1, version 2.01. It holds 155 reactions and 20 genes.

reaction | equation | compartment | EC | gene rule | PMID
14-methyl-hexa-decanoyl-ACP[acyl-carrier-protein] transferase | 14-methyl-hexa-decanoyl-ACP + Coenzyme A <-> acyl carrier protein + fa12coa,Anteiso-C17:0 CoA Anteisoheptadecanoyl-CoA | cytosol | 2.3.1.180 | UO5_RS16365 | -
2-methylbutanoyl-CoA[acyl-carrier-protein] transferase | 2-methylbutanoyl-CoA(4-) + acyl carrier protein <-> 2-methylbutanoyl-ACP,2-methylbutyryl-ACP + Coenzyme A | cytosol | 2.3.1.180 | UO5_RS16365 | -
12-methyl-tetra-decanoyl-ACP[acyl-carrier-protein] transferase | 12-methyl-tetra-decanoyl-ACP + Coenzyme A <-> acyl carrier protein + fa4coa,Anteiso-C15:0 CoA Anteisopentadecanoyl-CoA | cytosol | 2.3.1.180 | UO5_RS16365 | -
2-methylpropionyl-CoA[acyl-carrier-protein] transferase | acyl carrier protein + isobutyryl-CoA(4-) <-> 2-methylpropionyl-ACP,isobutyryl-ACP + Coenzyme A | cytosol | 2.3.1.180 | UO5_RS16365 | -
14-methyl-pentadecanoyl-ACP[acyl-carrier-protein] transferase | 14-methyl-pentadecanoyl-ACP + Coenzyme A <-> acyl carrier protein + fa6coa,Iso-C16:0 CoA Isohexadecanoyl-CoA | cytosol | 2.3.1.180 | UO5_RS16365 | -
15-methyl-hexa-decanoyl-ACP[acyl-carrier-protein] transferase | 15-methyl-hexa-decanoyl-ACP + Coenzyme A <-> acyl carrier protein + fa11coa, Iso-C17:0 CoA Isoheptadecanoyl-CoA | cytosol | 2.3.1.180 | UO5_RS16365 | -
13-methyl-tetra-decanoyl-ACP[acyl-carrier-protein] transferase | 13-methyl-tetra-decanoyl-ACP + Coenzyme A <-> acyl carrier protein + fa3coa,Iso-C15:0 CoA Isopentadecanoyl-CoA | cytosol | 2.3.1.180 | UO5_RS16365 | -
12-methyl-tridecanoyl-ACP[acyl-carrier-protein] transferase | 12-methyl-tridecanoyl-ACP + Coenzyme A <-> acyl carrier protein + fa1coa,Iso-C14:0 CoA Isotetradecanoyl-CoA | cytosol | 2.3.1.180 | UO5_RS16365 | -
3-methylbutanoyl-CoA[acyl-carrier-protein] transferase | acyl carrier protein + Isovaleryl-CoA <-> 3-methylbutanoyl-ACP,isovaleryl-ACP + Coenzyme A | cytosol | 2.3.1.180 | UO5_RS16365 | -
hexadecanoyl-ACP[acyl-carrier-protein] transferase | Coenzyme A + Palmitoyl-ACP (n-C16:0ACP) <-> acyl carrier protein + Palmitoyl-CoA (n-C16:0CoA) | cytosol | 2.3.1.180 | UO5_RS16365 | -
stearyl-ACP[acyl-carrier-protein] transferase | Coenzyme A + Octadecanoyl-ACP (n-C18:0ACP) <-> acyl carrier protein + Stearoyl-CoA (n-C18:0CoA) | cytosol | 2.3.1.180 | UO5_RS16365 | -
tetradecanoyl-ACP[acyl-carrier-protein] transferase | Coenzyme A + Myristoyl-ACP (n-C14:0ACP) <-> acyl carrier protein + Tetradecanoyl-CoA (n-C14:0CoA) | cytosol | 2.3.1.180 | UO5_RS16365 | -
myristoyl-1-acylglycerol-3-phosphate O-acyltransferase | 1-tetradecanoyl-sn-glycerol 3-phosphate + Tetradecanoyl-CoA (n-C14:0CoA) -> Coenzyme A + 1,2-ditetradecanoyl-sn-glycerol 3-phosphate | cytosol | 2.3.1.51 | UO5_RS15715 | -
CDP-diacylglycerol synthetase (n-C14:0) | CTP + proton + 1,2-ditetradecanoyl-sn-glycerol 3-phosphate -> CDP-1,2-ditetradecanoylglycerol + Diphosphate | cytosol | 2.7.7.41 | UO5_RS14955 | -
Phosphatidylglycerol synthase (n-C14:0) | CDP-1,2-ditetradecanoylglycerol + Glycerol 3-phosphate -> CMP + proton + Phosphatidylglycerophosphate (ditetradecanoyl, n-C14:0) | cytosol | 2.7.8.5 | UO5_RS18100 | -
stearoyl-1-acylglycerol-3-phosphate O-acyltransferase | 1-octadecanoyl-sn-glycerol 3-phosphate + Stearoyl-CoA (n-C18:0CoA) -> Coenzyme A + 1,2-dioctadecanoyl-sn-glycerol 3-phosphate | cytosol | 2.3.1.51 | UO5_RS15715 | -
CDP-diacylglycerol synthetase (n-C18:0) | CTP + proton + 1,2-dioctadecanoyl-sn-glycerol 3-phosphate -> CDP-1,2-dioctadecanoylglycerol + Diphosphate | cytosol | 2.7.7.41 | UO5_RS14955 | -
Phosphatidylglycerol synthase (n-C18:0) | CDP-1,2-dioctadecanoylglycerol + Glycerol 3-phosphate -> CMP + proton + Phosphatidylglycerophosphate (dioctadecanoyl, n-C18:0) | cytosol | 2.7.8.5 | UO5_RS18100 | -
phosphatidylglycerol phosphate phosphatase (n-C18:0) | Water + Phosphatidylglycerophosphate (dioctadecanoyl, n-C18:0) -> Phosphatidylglycerol (dioctadecanoyl, n-C18:0) + hydrogenphosphate | cytosol | 3.1.3.27 | - | -
stearoyl-cardiolipin synthase | 2 Phosphatidylglycerol (dioctadecanoyl, n-C18:0) <-> cardiolipin (tetraoctadecanoyl, n-C18:0) + Glycerol | cytosol | 2.7.8.- | UO5_RS07055 or UO5_RS11785 | -
myristoyl-cardiolipin synthase | 2 Phosphatidylglycerol (ditetradecanoyl, n-C14:0) <-> cardiolipin (tetratetradecanoyl, n-C14:0) + Glycerol | cytosol | 2.7.8.- | UO5_RS11785 or UO5_RS07055 | -
palmitoyl-cardiolipin synthase | 2 Phosphatidylglycerol (dihexadecanoyl, n-C16:0) <-> cardiolipin (tetrahexadecanoyl, n-C16:0) + Glycerol | cytosol | 2.7.8.- | UO5_RS11785 or UO5_RS07055 | -
anteisopentadecanoyl-cardiolipin synthase | 2 Phosphatidylglycerol (12-methyl-tetradecanoyl, anteiso-C15) <-> cardiolipin (12-methyl-tetradecanoyl, anteiso-C15) + Glycerol | cytosol | 2.7.8.- | UO5_RS07055 or UO5_RS11785 | -
anteisoheptadecanoyl-cardiolipin synthase | 2 Phosphatidylglycerol (14-methyl-hexadecanoyl, anteiso-C17) <-> cardiolipin (14-methyl-hexadecanoyl, anteiso-C17) + Glycerol | cytosol | 2.7.8.- | UO5_RS11785 or UO5_RS07055 | -
isotetradecanoyl-cardiolipin synthase | 2 Phosphatidylglycerol (12-methyltridecanoyl, iso-C14) <-> cardiolipin (12-methyl-tridecanoyl, iso-C14) + Glycerol | cytosol | 2.7.8.- | UO5_RS07055 or UO5_RS11785 | -
isopentadecanoyl-cardiolipin synthase | 2 Phosphatidylglycerol (13-methyltetradecanoyl, iso-C15) <-> cardiolipin (13-methyl-tetradecanoyl, iso-C15) + Glycerol | cytosol | 2.7.8.- | UO5_RS07055 or UO5_RS11785 | -
isohexadecanoyl-cardiolipin synthase | 2 Phosphatidylglycerol (14-methylpentadecanoyl, iso-C16) <-> cardiolipin (14-methyl-pentadecanoyl, iso-C16) + Glycerol | cytosol | 2.7.8.- | UO5_RS07055 or UO5_RS11785 | -
isoheptadecanoyl-cardiolipin synthase | 2 Phosphatidylglycerol (15-methyl-hexadecanoyl, iso-C17) <-> cardiolipin (15-methyl-hexadecanoyl, iso-C17) + Glycerol | cytosol | 2.7.8.- | UO5_RS11785 or UO5_RS07055 | -
Glycerol dehydrogenase | Glycerol + Nicotinamide adenine dinucleotide -> glycerone + proton + Nicotinamide adenine dinucleotide - reduced | cytosol | 1.1.1.6 | UO5_RS08320 or UO5_RS18075 or UO5_RS10900 | -
Glycerol Kinase | ATP + Glycerol -> ADP + Glycerol 3-phosphate + proton | cytosol | 2.7.1.30 | UO5_RS13090 | -
glycerol-3-phosphate acyltransferase (C12:0) | Dodecanoyl-ACP (n-C12:0ACP) + Glycerol 3-phosphate -> 1-acyl-sn-glycerol 3-phosphate(2-) + acyl carrier protein | cytosol | 2.3.1.15 | unknown gene and UO5_RS17920 | -
1-tetradecanoyl-sn-glycerol 3-phosphate O-acyltransferase (n-C12:0) | 1-acyl-sn-glycerol 3-phosphate(2-) + Dodecanoyl-ACP (n-C12:0ACP) -> acyl carrier protein + 1,2-didodecanoyl-sn-glycerol 3-phosphate | cytosol | 2.3.1.51 | UO5_RS15715 | -
CDP-diacylglycerol synthetase (n-C12:0) | CTP + proton + 1,2-didodecanoyl-sn-glycerol 3-phosphate -> CDP-1,2-didodecanoylglycerol + Diphosphate | cytosol | 2.7.7.41 | UO5_RS14955 | -
Phosphatidylglycerol synthase (n-C12:0) | CDP-1,2-didodecanoylglycerol + Glycerol 3-phosphate -> CMP + proton + Phosphatidylglycerophosphate (didodecanoyl, n-C12:0) | cytosol | 2.7.8.5 | UO5_RS18100 | -
Lysophospholipase L1 (2-acylglycerophosphotidate, n-C12:0) | 1-acyl-sn-glycerol 3-phosphate(2-) + Water -> laurate + Glycerol 3-phosphate + proton | cytosol | 3.1.1.5 | UO5_RS04335 | -
glycerol-3-phosphate acyltransferase (C14:0) | Glycerol 3-phosphate + Myristoyl-ACP (n-C14:0ACP) -> 1-tetradecanoyl-sn-glycerol 3-phosphate + acyl carrier protein | cytosol | 2.3.1.15 | UO5_RS17920 and unknown gene | -
1-tetradecanoyl-sn-glycerol 3-phosphate O-acyltransferase (n-C14:0) | 1-tetradecanoyl-sn-glycerol 3-phosphate + Myristoyl-ACP (n-C14:0ACP) -> acyl carrier protein + 1,2-ditetradecanoyl-sn-glycerol 3-phosphate | cytosol | 2.3.1.51 | UO5_RS15715 | -
Lysophospholipase L1 (2-acylglycerophosphotidate, n-C14:0) | 1-tetradecanoyl-sn-glycerol 3-phosphate + Water -> Glycerol 3-phosphate + proton + tetradecanoate (n-C14:0) | cytosol | 3.1.1.5 | UO5_RS04335 | -
glycerol-3-phosphate acyltransferase (C14:1) | Glycerol 3-phosphate + cis-tetradec-7-enoyl-[acyl-carrier protein] (n-C14:1) -> 1-tetradec-7-enoyl-sn-glycerol 3-phosphate + acyl carrier protein | cytosol | 2.3.1.15 | UO5_RS17920 and unknown gene | -
1-tetradec-7-enoyl-sn-glycerol 3-phosphate O-acyltransferase (n-C14:1) | 1-tetradec-7-enoyl-sn-glycerol 3-phosphate + cis-tetradec-7-enoyl-[acyl-carrier protein] (n-C14:1) -> acyl carrier protein + 1,2-ditetradec-7-enoyl-sn-glycerol 3-phosphate | cytosol | 2.3.1.51 | UO5_RS15715 | -
CDP-diacylglycerol synthetase (n-C14:1) | CTP + proton + 1,2-ditetradec-7-enoyl-sn-glycerol 3-phosphate -> CDP-1,2-ditetradec-7-enoylglycerol + Diphosphate | cytosol | 2.7.7.41 | UO5_RS14955 | -
Phosphatidylglycerol synthase (n-C14:1) | CDP-1,2-ditetradec-7-enoylglycerol + Glycerol 3-phosphate -> CMP + proton + Phosphatidylglycerophosphate (ditetradec-7-enoyl, n-C14:1) | cytosol | 2.7.8.5 | UO5_RS18100 | -
Lysophospholipase L1 (2-acylglycerophosphotidate, n-C14:1) | 1-tetradec-7-enoyl-sn-glycerol 3-phosphate + Water -> Glycerol 3-phosphate + proton + tetradecenoate (n-C14:1) | cytosol | 3.1.1.5 | UO5_RS04335 | -
glycerol-3-phosphate acyltransferase (C16:0) | Glycerol 3-phosphate + Palmitoyl-ACP (n-C16:0ACP) -> 1-hexadecanoyl-sn-glycerol 3-phosphate + acyl carrier protein | cytosol | 2.3.1.15 | unknown gene and UO5_RS17920 | -
palmitoyl-1-acylglycerol-3-phosphate O-acyltransferase | 1-hexadecanoyl-sn-glycerol 3-phosphate + Palmitoyl-CoA (n-C16:0CoA) -> Coenzyme A + 1,2-dihexadecanoyl-sn-glycerol 3-phosphate | cytosol | 2.3.1.51 | UO5_RS15715 | -
CDP-diacylglycerol synthetase (n-C16:0) | CTP + proton + 1,2-dihexadecanoyl-sn-glycerol 3-phosphate -> CDP-1,2-dihexadecanoylglycerol + Diphosphate | cytosol | 2.7.7.41 | UO5_RS14955 | -
Phosphatidylglycerol synthase (n-C16:0) | CDP-1,2-dihexadecanoylglycerol + Glycerol 3-phosphate -> CMP + proton + Phosphatidylglycerophosphate (dihexadecanoyl, n-C16:0) | cytosol | 2.7.8.5 | UO5_RS18100 | -
1-hexadecanoyl-sn-glycerol 3-phosphate O-acyltransferase (n-C16:0) | 1-hexadecanoyl-sn-glycerol 3-phosphate + Palmitoyl-ACP (n-C16:0ACP) -> acyl carrier protein + 1,2-dihexadecanoyl-sn-glycerol 3-phosphate | cytosol | 2.3.1.51 | UO5_RS15715 | -
Lysophospholipase L1 (2-acylglycerophosphotidate, n-C16:0) | 1-hexadecanoyl-sn-glycerol 3-phosphate + Water -> Glycerol 3-phosphate + proton + Hexadecanoate (n-C16:0) | cytosol | 3.1.1.5 | UO5_RS04335 | -
glycerol-3-phosphate acyltransferase (C16:1) | Glycerol 3-phosphate + cis-hexadec-9-enoyl-[acyl-carrier protein] (n-C16:1) -> 1-hexadec-9-enoyl-sn-glycerol 3-phosphate + acyl carrier protein | cytosol | 2.3.1.15 | unknown gene and UO5_RS17920 | -
1-hexadec-7-enoyl-sn-glycerol 3-phosphate O-acyltransferase (n-C16:1) | 1-hexadec-9-enoyl-sn-glycerol 3-phosphate + cis-hexadec-9-enoyl-[acyl-carrier protein] (n-C16:1) -> acyl carrier protein + 1,2-dihexadec-9-enoyl-sn-glycerol 3-phosphate | cytosol | 2.3.1.51 | UO5_RS15715 | -
CDP-diacylglycerol synthetase (n-C16:1) | CTP + proton + 1,2-dihexadec-9-enoyl-sn-glycerol 3-phosphate -> CDP-1,2-dihexadec-9-enoylglycerol + Diphosphate | cytosol | 2.7.7.41 | UO5_RS14955 | -
Phosphatidylglycerol synthase (n-C16:1) | CDP-1,2-dihexadec-9-enoylglycerol + Glycerol 3-phosphate -> CMP + proton + Phosphatidylglycerophosphate (dihexadec-9-enoyl, n-C16:1) | cytosol | 2.7.8.5 | UO5_RS18100 | -
Lysophospholipase L1 (2-acylglycerophosphotidate, n-C16:1) | 1-hexadec-9-enoyl-sn-glycerol 3-phosphate + Water -> Glycerol 3-phosphate + proton + Hexadecenoate (n-C16:1) | cytosol | 3.1.1.5 | UO5_RS04335 | -
glycerol-3-phosphate acyltransferase (C18:0) | Glycerol 3-phosphate + Octadecanoyl-ACP (n-C18:0ACP) -> 1-octadecanoyl-sn-glycerol 3-phosphate + acyl carrier protein | cytosol | 2.3.1.15 | unknown gene and UO5_RS17920 | -
1-octadecanoyl-sn-glycerol 3-phosphate O-acyltransferase (n-C18:0) | 1-octadecanoyl-sn-glycerol 3-phosphate + Octadecanoyl-ACP (n-C18:0ACP) -> acyl carrier protein + 1,2-dioctadecanoyl-sn-glycerol 3-phosphate | cytosol | 2.3.1.51 | UO5_RS15715 | -
Phosphatidate phosphatase (n-C18:0) | Water + 1,2-dioctadecanoyl-sn-glycerol 3-phosphate -> 1,2-Diacyl-sn-glycerol (dioctadecanoyl, n-C18:0) + hydrogenphosphate | cytosol | 3.1.3.4 | - | -
diacylglycerol kinase (n-C18:0) | 1,2-Diacyl-sn-glycerol (dioctadecanoyl, n-C18:0) + ATP -> ADP + proton + 1,2-dioctadecanoyl-sn-glycerol 3-phosphate | cytosol | 2.7.1.107 | UO5_RS14605 | -
Lysophospholipase L1 (2-acylglycerophosphotidate, n-C18:0) | 1-octadecanoyl-sn-glycerol 3-phosphate + Water -> Glycerol 3-phosphate + proton + octadecanoate (n-C18:0) | cytosol | 3.1.1.5 | UO5_RS04335 | -
glycerol-3-phosphate acyltransferase (C18:1) | Glycerol 3-phosphate + cis-octadec-11-enoyl-[acyl-carrier protein] (n-C18:1) -> 1-octadec-11-enoyl-sn-glycerol 3-phosphate + acyl carrier protein | cytosol | 2.3.1.15 | unknown gene and UO5_RS17920 | -
1-octadec-7-enoyl-sn-glycerol 3-phosphate O-acyltransferase (n-C18:1) | 1-octadec-11-enoyl-sn-glycerol 3-phosphate + cis-octadec-11-enoyl-[acyl-carrier protein] (n-C18:1) -> acyl carrier protein + 1,2-dioctadec-11-enoyl-sn-glycerol 3-phosphate | cytosol | 2.3.1.51 | UO5_RS15715 | -
CDP-diacylglycerol synthetase (n-C18:1) | CTP + proton + 1,2-dioctadec-11-enoyl-sn-glycerol 3-phosphate -> CDP-1,2-dioctadec-11-enoylglycerol + Diphosphate | cytosol | 2.7.7.41 | UO5_RS14955 | -
Phosphatidylglycerol synthase (n-C18:1) | CDP-1,2-dioctadec-11-enoylglycerol + Glycerol 3-phosphate -> CMP + proton + Phosphatidylglycerophosphate (dioctadec-11-enoyl, n-C18:1) | cytosol | 2.7.8.5 | UO5_RS18100 | -
Lysophospholipase L1 (2-acylglycerophosphotidate, n-C18:1) | 1-octadec-11-enoyl-sn-glycerol 3-phosphate + Water -> Glycerol 3-phosphate + proton + octadecenoate (n-C18:1) | cytosol | 3.1.1.5 | UO5_RS04335 | -
anteisopentadecanoyl-glycerol-3-phosphate O-acyltransferase | fa4coa,Anteiso-C15:0 CoA Anteisopentadecanoyl-CoA + Glycerol 3-phosphate + proton -> 1-anteisopentadecanoyl-sn-glycerol 3-phosphate (12-methyl-tetradecanoyl, anteiso-C15) + Coenzyme A | cytosol | 2.3.1.15 | UO5_RS17920 and unknown gene | -
anteisopentadecanoyl-1-acylglycerol-3-phosphate O-acyltransferase | 1-anteisopentadecanoyl-sn-glycerol 3-phosphate (12-methyl-tetradecanoyl, anteiso-C15) + fa4coa,Anteiso-C15:0 CoA Anteisopentadecanoyl-CoA -> Coenzyme A + proton + 1,2-dianteisopentadecanoyl-sn-glycerol 3-phosphate (12-methyl-tetradecanoyl, anteiso-C15) | cytosol | 2.3.1.51 | UO5_RS15715 | -
anteisopentadecanoyl-phosphatidate cytidylyltransferase | CTP + proton + 1,2-dianteisopentadecanoyl-sn-glycerol 3-phosphate (12-methyl-tetradecanoyl, anteiso-C15) -> CDP-1,2-dianteisopentadecanoylglycerol (12-methyl-tetradecanoyl, anteiso-C15) + Diphosphate | cytosol | 2.7.7.41 | UO5_RS14955 | -
anteisopentadecanoyl-CDPdiacylglycerolsn-glycerol-3-phosphate 3-phosphatidyltransferase | CDP-1,2-dianteisopentadecanoylglycerol (12-methyl-tetradecanoyl, anteiso-C15) + Glycerol 3-phosphate -> CMP + proton + Phosphatidylglycerophosphate (12-methyl-tetradecanoyl, anteiso-C15) | cytosol | 2.7.8.5 | UO5_RS18100 | -
anteisoheptadecanoyl-glycerol-3-phosphate O-acyltransferase | fa12coa,Anteiso-C17:0 CoA Anteisoheptadecanoyl-CoA + Glycerol 3-phosphate -> 1-anteisoheptadecanoyl-sn-glycerol 3-phosphate (14-methyl-hexadecanoyl, anteiso-C17) + Coenzyme A | cytosol | 2.3.1.15 | unknown gene and UO5_RS17920 | -
anteisoheptadecanoyl-1-acylglycerol-3-phosphate O-acyltransferase | 1-anteisoheptadecanoyl-sn-glycerol 3-phosphate (14-methyl-hexadecanoyl, anteiso-C17) + fa12coa,Anteiso-C17:0 CoA Anteisoheptadecanoyl-CoA -> Coenzyme A + 1,2-dianteisoheptadecanoyl-sn-glycerol 3-phosphate (14-methyl-hexadecanoyl, anteiso-C17) | cytosol | 2.3.1.51 | UO5_RS15715 | -
anteisoheptadecanoyl-phosphatidate cytidylyltransferase | CTP + proton + 1,2-dianteisoheptadecanoyl-sn-glycerol 3-phosphate (14-methyl-hexadecanoyl, anteiso-C17) -> CDP-1,2-dianteisoheptadecanoylglycerol (14-methyl-hexadecanoyl, anteiso-C17) + Diphosphate | cytosol | 2.7.7.41 | UO5_RS14955 | -
anteisoheptadecanoyl-CDPdiacylglycerolsn-glycerol-3-phosphate 3-phosphatidyltransferase | CDP-1,2-dianteisoheptadecanoylglycerol (14-methyl-hexadecanoyl, anteiso-C17) + Glycerol 3-phosphate -> CMP + proton + Phosphatidylglycerophosphate (14-methyl-hexadecanoyl, anteiso-C17) | cytosol | 2.7.8.5 | UO5_RS18100 | -
anteisoheptadecanoyl-Phosphatidylglycerophosphate phosphohydrolase | Water + Phosphatidylglycerophosphate (14-methyl-hexadecanoyl, anteiso-C17) -> Phosphatidylglycerol (14-methyl-hexadecanoyl, anteiso-C17) + hydrogenphosphate | cytosol | 3.1.3.27 | - | -
anteisoheptadecanoyl-CDPdiacylglycerol-serine O-phosphatidyltransferase | CDP-1,2-dianteisoheptadecanoylglycerol (14-methyl-hexadecanoyl, anteiso-C17) + L-serine -> CMP + proton + Phosphatidylserine (14-methyl-hexadecanoyl, anteiso-C17) | cytosol | 2.7.8.8 | - | -
anteisoheptadecanoyl-phosphatidylserine decarboxylase | proton + Phosphatidylserine (14-methyl-hexadecanoyl, anteiso-C17) -> Carbon dioxide + Phosphatidylethanolamine (14-methyl-hexadecanoyl, anteiso-C17) | cytosol | 4.1.1.65 | - | -
anteisoheptadecanoyl-phosphatidic acid phosphatase | Water + 1,2-dianteisoheptadecanoyl-sn-glycerol 3-phosphate (14-methyl-hexadecanoyl, anteiso-C17) -> 1,2-Dianteisoheptadecanoyl-sn-glycerol + hydrogenphosphate | cytosol | 3.1.3.4 | - | -
anteisoheptadecanoyl-UDP-glucosyltransferase (monoglucosyl) | 1,2-Dianteisoheptadecanoyl-sn-glycerol + UDPglucose <-> proton + Monoglucosyl-1,2 dianteisoheptadecanoylglycerol + UDP | cytosol | - | - | -
anteisoheptadecanoyl-UDP-glucosyltransferase (diglucosyl) | Monoglucosyl-1,2 dianteisoheptadecanoylglycerol + UDPglucose <-> Diglucosyl-1,2 dianteisoheptadecanoylglycerol + proton + UDP | cytosol | - | - | -
anteisoheptadecanoyl-Diacylglycerol kinase | 1,2-Dianteisoheptadecanoyl-sn-glycerol + ATP -> ADP + proton + 1,2-dianteisoheptadecanoyl-sn-glycerol 3-phosphate (14-methyl-hexadecanoyl, anteiso-C17) | cytosol | 2.7.1.107 | UO5_RS14605 | -
isotetradecanoyl-glycerol-3-phosphate O-acyltransferase | Glycerol 3-phosphate + proton + fa1coa,Iso-C14:0 CoA Isotetradecanoyl-CoA -> 1-isotetradecanoyl-sn-glycerol 3-phosphate (12-methyl-tridecanoyl, iso-C14) + Coenzyme A | cytosol | 2.3.1.15 | unknown gene and UO5_RS17920 | -
isotetradecanoyl-1-acylglycerol-3-phosphate O-acyltransferase | 1-isotetradecanoyl-sn-glycerol 3-phosphate (12-methyl-tridecanoyl, iso-C14) + fa1coa,Iso-C14:0 CoA Isotetradecanoyl-CoA -> Coenzyme A + proton + 1,2-diisotetradecanoyl-sn-glycerol 3-phosphate (12-methyl-tridecanoyl, iso-C14) | cytosol | 2.3.1.51 | UO5_RS15715 | -
isotetradecanoyl-phosphatidate cytidylyltransferase | CTP + proton + 1,2-diisotetradecanoyl-sn-glycerol 3-phosphate (12-methyl-tridecanoyl, iso-C14) -> CDP-1,2-diisotetradecanoylglycerol (12-methyl-tridecanoyl, iso-C14) + Diphosphate | cytosol | 2.7.7.41 | UO5_RS14955 | -
isotetradecanoyl-CDPdiacylglycerolsn-glycerol-3-phosphate 3-phosphatidyltransferase | CDP-1,2-diisotetradecanoylglycerol (12-methyl-tridecanoyl, iso-C14) + Glycerol 3-phosphate -> CMP + proton + Phosphatidylglycerophosphate (12-methyltridecanoyl, iso-C14) | cytosol | 2.7.8.5 | UO5_RS18100 | -
isopentadecanoyl-glycerol-3-phosphate O-acyltransferase | Glycerol 3-phosphate + proton + fa3coa,Iso-C15:0 CoA Isopentadecanoyl-CoA -> 1-isopentadecanoyl-sn-glycerol 3-phosphate (13-methyl-tetradecanoyl, iso-C15) + Coenzyme A | cytosol | 2.3.1.15 | UO5_RS17920 and unknown gene | -
isopentadecanoyl-1-acylglycerol-3-phosphate O-acyltransferase | 1-isopentadecanoyl-sn-glycerol 3-phosphate (13-methyl-tetradecanoyl, iso-C15) + fa3coa,Iso-C15:0 CoA Isopentadecanoyl-CoA -> Coenzyme A + proton + 1,2-diisopentadecanoyl-sn-glycerol 3-phosphate (13-methyl-tetradecanoyl, iso-C15) | cytosol | 2.3.1.51 | UO5_RS15715 | -
isopentadecanoyl-phosphatidate cytidylyltransferase | CTP + proton + 1,2-diisopentadecanoyl-sn-glycerol 3-phosphate (13-methyl-tetradecanoyl, iso-C15) -> CDP-1,2-diisopentadecanoylglycerol (13-methyl-tetradecanoyl, iso-C15) + Diphosphate | cytosol | 2.7.7.41 | UO5_RS14955 | -
isopentadecanoyl-CDPdiacylglycerolsn-glycerol-3-phosphate 3-phosphatidyltransferase | CDP-1,2-diisopentadecanoylglycerol (13-methyl-tetradecanoyl, iso-C15) + Glycerol 3-phosphate -> CMP + proton + Phosphatidylglycerophosphate (13-methyltetradecanoyl, iso-C15) | cytosol | 2.7.8.5 | UO5_RS18100 | -
isohexadecanoyl-glycerol-3-phosphate O-acyltransferase | Glycerol 3-phosphate + proton + fa6coa,Iso-C16:0 CoA Isohexadecanoyl-CoA -> 1-isohexadecanoyl-sn-glycerol 3-phosphate (14-methyl-pentadecanoyl, iso-C16) + Coenzyme A | cytosol | 2.3.1.15 | unknown gene and UO5_RS17920 | -
isohexadecanoyl-1-acylglycerol-3-phosphate O-acyltransferase | 1-isohexadecanoyl-sn-glycerol 3-phosphate (14-methyl-pentadecanoyl, iso-C16) + fa6coa,Iso-C16:0 CoA Isohexadecanoyl-CoA -> Coenzyme A + proton + 1,2-diisohexadecanoyl-sn-glycerol 3-phosphate (14-methyl-pentadecanoyl, iso-C16) | cytosol | 2.3.1.51 | UO5_RS15715 | -
isohexadecanoyl-phosphatidate cytidylyltransferase | CTP + proton + 1,2-diisohexadecanoyl-sn-glycerol 3-phosphate (14-methyl-pentadecanoyl, iso-C16) -> CDP-1,2-diisohexadecanoylglycerol (14-methyl-pentadecanoyl, iso-C16) + Diphosphate | cytosol | 2.7.7.41 | UO5_RS14955 | -
isohexadecanoyl-CDPdiacylglycerolsn-glycerol-3-phosphate 3-phosphatidyltransferase | CDP-1,2-diisohexadecanoylglycerol (14-methyl-pentadecanoyl, iso-C16) + Glycerol 3-phosphate -> CMP + proton + Phosphatidylglycerophosphate (14-methylpentadecanoyl, iso-C16) | cytosol | 2.7.8.5 | UO5_RS18100 | -
isoheptadecanoyl-glycerol-3-phosphate O-acyltransferase | Glycerol 3-phosphate + fa11coa, Iso-C17:0 CoA Isoheptadecanoyl-CoA -> 1-isoheptadecanoyl-sn-glycerol 3-phosphate (15-methyl-hexadecanoyl, iso-C17) + Coenzyme A | cytosol | 2.3.1.15 | unknown gene and UO5_RS17920 | -
isoheptadecanoyl-1-acylglycerol-3-phosphate O-acyltransferase | 1-isoheptadecanoyl-sn-glycerol 3-phosphate (15-methyl-hexadecanoyl, iso-C17) + fa11coa, Iso-C17:0 CoA Isoheptadecanoyl-CoA -> Coenzyme A + 1,2-diisoheptadecanoyl-sn-glycerol 3-phosphate (15-methyl-hexadecanoyl, iso-C17) | cytosol | 2.3.1.51 | UO5_RS15715 | -
isoheptadecanoyl-phosphatidate cytidylyltransferase | CTP + proton + 1,2-diisoheptadecanoyl-sn-glycerol 3-phosphate (15-methyl-hexadecanoyl, iso-C17) -> CDP-1,2-diisoheptadecanoylglycerol (15-methyl-hexadecanoyl, iso-C17) + Diphosphate | cytosol | 2.7.7.41 | UO5_RS14955 | -
isoheptadecanoyl-CDPdiacylglycerolsn-glycerol-3-phosphate 3-phosphatidyltransferase | CDP-1,2-diisoheptadecanoylglycerol (15-methyl-hexadecanoyl, iso-C17) + Glycerol 3-phosphate -> CMP + proton + Phosphatidylglycerophosphate (15-methyl-hexadecanoyl, iso-C17) | cytosol | 2.7.8.5 | UO5_RS18100 | -
isoheptadecanoyl-Phosphatidylglycerophosphate phosphohydrolase | Water + Phosphatidylglycerophosphate (15-methyl-hexadecanoyl, iso-C17) -> Phosphatidylglycerol (15-methyl-hexadecanoyl, iso-C17) + hydrogenphosphate | cytosol | 3.1.3.27 | - | -
isoheptadecanoyl-CDPdiacylglycerol-serine O-phosphatidyltransferase | CDP-1,2-diisoheptadecanoylglycerol (15-methyl-hexadecanoyl, iso-C17) + L-serine -> CMP + proton + Phosphatidylserine (15-methyl-hexadecanoyl, iso-C17) | cytosol | 2.7.8.8 | - | -
isoheptadecanoyl-phosphatidylserine decarboxylase | proton + Phosphatidylserine (15-methyl-hexadecanoyl, iso-C17) -> Carbon dioxide + Phosphatidylethanolamine (15-methyl-hexadecanoyl, iso-C17) | cytosol | 4.1.1.65 | - | -
isoheptadecanoyl-phosphatidic acid phosphatase | Water + 1,2-diisoheptadecanoyl-sn-glycerol 3-phosphate (15-methyl-hexadecanoyl, iso-C17) -> 1,2-Diisoheptadecanoyl-sn-glycerol + hydrogenphosphate | cytosol | 3.1.3.4 | - | -
isoheptadecanoyl-Diacylglycerol kinase | 1,2-Diisoheptadecanoyl-sn-glycerol + ATP -> ADP + proton + 1,2-diisoheptadecanoyl-sn-glycerol 3-phosphate (15-methyl-hexadecanoyl, iso-C17) | cytosol | 2.7.1.107 | UO5_RS14605 | -
glycerol-3-phosphate cytidylyltransferase | CTP + Glycerol 3-phosphate + proton -> CDPglycerol + Diphosphate | cytosol | 2.7.7.39 | UO5_RS13950 | -
Glycerol-3-Phosphate Dehydrogenase (NAD) | Glycerol 3-phosphate + Nicotinamide adenine dinucleotide <-> Dihydroxyacetone phosphate + proton + Nicotinamide adenine dinucleotide - reduced | cytosol | 1.1.1.94 | UO5_RS12455 | -
Alkaline Phosphatase | Dihydroxyacetone phosphate + Water -> glycerone + hydrogenphosphate | cytosol | 3.1.3.1 | UO5_RS16980 | -
glycerol-3-phosphate dehydrogenase (NADP) | Glycerol 3-phosphate + Nicotinamide adenine dinucleotide phosphate -> Dihydroxyacetone phosphate + proton + Nicotinamide adenine dinucleotide phosphate - reduced | cytosol | 1.1.1.94 | UO5_RS12455 | -
glycerol 3 phosphate oxidase | Glycerol 3-phosphate + O2 -> Dihydroxyacetone phosphate + Hydrogen peroxide | cytosol | 1.1.3.21 | UO5_RS13085 | -
Phosphatidylserine syntase (n-C18:0) | CDP-1,2-dioctadecanoylglycerol + L-serine -> CMP + proton + phosphatidylserine (dioctadecanoyl, n-C18:0) | cytosol | 2.7.8.8 | - | -
Phosphatidylserine decarboxylase (n-C18:0) | proton + phosphatidylserine (dioctadecanoyl, n-C18:0) -> Carbon dioxide + phosphatidylethanolamine (dioctadecanoyl, n-C18:0) | cytosol | 4.1.1.65 | - | -
diacylglycerol kinase (n-C12:0) | 1,2-Diacyl-sn-glycerol (didodecanoyl, n-C12:0) + ATP -> ADP + proton + 1,2-didodecanoyl-sn-glycerol 3-phosphate | cytosol | 2.7.1.107 | UO5_RS14605 | -
diacylglycerol kinase (n-C14:0) | 1,2-Diacyl-sn-glycerol (ditetradecanoyl, n-C14:0) + ATP -> ADP + proton + 1,2-ditetradecanoyl-sn-glycerol 3-phosphate | cytosol | 2.7.1.107 | UO5_RS14605 | -
diacylglycerol kinase (n-C14:1) | 1,2-Diacyl-sn-glycerol (ditetradec-7-enoyl, n-C14:1) + ATP -> ADP + proton + 1,2-ditetradec-7-enoyl-sn-glycerol 3-phosphate | cytosol | 2.7.1.107 | UO5_RS14605 | -
diacylglycerol kinase (n-C16:0) | 1,2-Diacyl-sn-glycerol (dihexadecanoyl, n-C16:0) + ATP -> ADP + proton + 1,2-dihexadecanoyl-sn-glycerol 3-phosphate | cytosol | 2.7.1.107 | UO5_RS14605 | -
diacylglycerol kinase (n-C16:1) | 1,2-Diacyl-sn-glycerol (dihexadec-9-enoyl, n-C16:1) + ATP -> ADP + proton + 1,2-dihexadec-9-enoyl-sn-glycerol 3-phosphate | cytosol | 2.7.1.107 | UO5_RS14605 | -
diacylglycerol kinase (n-C18:1) | 1,2-Diacyl-sn-glycerol (dioctadec-11-enoyl, n-C18:1) + ATP -> ADP + proton + 1,2-dioctadec-11-enoyl-sn-glycerol 3-phosphate | cytosol | 2.7.1.107 | UO5_RS14605 | -
Glycerophosphodiester Phosphodiesterase (Glycerophosphocholine) | sn-Glycero-3-phosphocholine + Water -> Choline + Glycerol 3-phosphate + proton | cytosol | 3.1.4.2, 3.1.4.46 | UO5_RS07775 or UO5_RS13920 or UO5_RS12980 | -
anteisopentadecanoyl-Diacylglycerol kinase | 1,2-Dianteisopentadecanoyl-sn-glycerol + ATP -> ADP + proton + 1,2-dianteisopentadecanoyl-sn-glycerol 3-phosphate (12-methyl-tetradecanoyl, anteiso-C15) | cytosol | 2.7.1.107 | UO5_RS14605 | -
isohexadecanoyl-Diacylglycerol kinase | 1,2-Diisohexadecanoyl-sn-glycerol + ATP -> ADP + proton + 1,2-diisohexadecanoyl-sn-glycerol 3-phosphate (14-methyl-pentadecanoyl, iso-C16) | cytosol | 2.7.1.107 | UO5_RS14605 | -
isopentadecanoyl-Diacylglycerol kinase | 1,2-Diisopentadecanoyl-sn-glycerol + ATP -> ADP + proton + 1,2-diisopentadecanoyl-sn-glycerol 3-phosphate (13-methyl-tetradecanoyl, iso-C15) | cytosol | 2.7.1.107 | UO5_RS14605 | -
isotetradecanoyl-Diacylglycerol kinase | 1,2-Diisotetradecanoyl-sn-glycerol + ATP -> ADP + proton + 1,2-diisotetradecanoyl-sn-glycerol 3-phosphate (12-methyl-tridecanoyl, iso-C14) | cytosol | 2.7.1.107 | UO5_RS14605 | -
Lysophospholipase L1 (2-acylglycerophosphoethanolamine, n-C12:0) | 1-Acyl-sn-glycero-3-phosphoethanolamine (n-C12:0) + Water -> laurate + sn-Glycero-3-phosphoethanolamine + proton | cytosol | 3.1.1.5 | UO5_RS04335 | -
Glycerophosphodiester phosphodiesterase (Glycerophosphoethanolamine) | sn-Glycero-3-phosphoethanolamine + Water -> Ethanolamine + Glycerol 3-phosphate + proton | cytosol | 3.1.4.46 | UO5_RS13920 or UO5_RS12980 or UO5_RS07775 | -
Lysophospholipase L1 (2-acylglycerophosphoethanolamine, n-C14:0) | 1-Acyl-sn-glycero-3-phosphoethanolamine (n-C14:0) + Water -> sn-Glycero-3-phosphoethanolamine + proton + tetradecanoate (n-C14:0) | cytosol | 3.1.1.5 | UO5_RS04335 | -
Lysophospholipase L1 (2-acylglycerophosphoethanolamine, n-C14:1) | 1-Acyl-sn-glycero-3-phosphoethanolamine (n-C14:1) + Water -> sn-Glycero-3-phosphoethanolamine + proton + tetradecenoate (n-C14:1) | cytosol | 3.1.1.5 | UO5_RS04335 | -
Lysophospholipase L1 (2-acylglycerophosphoethanolamine, n-C16:0) | 1-Acyl-sn-glycero-3-phosphoethanolamine (n-C16:0) + Water -> sn-Glycero-3-phosphoethanolamine + proton + Hexadecanoate (n-C16:0) | cytosol | 3.1.1.5 | UO5_RS04335 | -
Lysophospholipase L1 (2-acylglycerophosphoethanolamine, n-C16:1) | 1-Acyl-sn-glycero-3-phosphoethanolamine (n-C16:1) + Water -> sn-Glycero-3-phosphoethanolamine + proton + Hexadecenoate (n-C16:1) | cytosol | 3.1.1.5 | UO5_RS04335 | -
Lysophospholipase L1 (2-acylglycerophosphoethanolamine, n-C18:0) | 1-Acyl-sn-glycero-3-phosphoethanolamine (n-C18:0) + Water -> sn-Glycero-3-phosphoethanolamine + proton + octadecanoate (n-C18:0) | cytosol | 3.1.1.5 | UO5_RS04335 | -
Lysophospholipase L1 (2-acylglycerophosphoethanolamine, n-C18:1) | 1-Acyl-sn-glycero-3-phosphoethanolamine (n-C18:1) + Water -> sn-Glycero-3-phosphoethanolamine + proton + octadecenoate (n-C18:1) | cytosol | 3.1.1.5 | UO5_RS04335 | -
Lysophospholipase L1 (2-acylglycerophosphoglycerol, n-C12:0) | 1-Acyl-sn-glycero-3-phosphoglycerol (n-C12:0) + Water -> laurate + Glycerophosphoglycerol + proton | cytosol | 3.1.1.5 | UO5_RS04335 | -
Glycerophosphodiester phosphodiesterase (Glycerophosphoglycerol) | Glycerophosphoglycerol + Water -> Glycerol 3-phosphate + Glycerol + proton | cytosol | 3.1.4.46 | UO5_RS12980 or UO5_RS13920 or UO5_RS07775 | -
Lysophospholipase L1 (2-acylglycerophosphoglycerol, n-C14:0) | 1-Acyl-sn-glycero-3-phosphoglycerol (n-C14:0) + Water -> Glycerophosphoglycerol + proton + tetradecanoate (n-C14:0) | cytosol | 3.1.1.5 | UO5_RS04335 | -
Lysophospholipase L1 (2-acylglycerophosphoglycerol, n-C14:1) | 1-Acyl-sn-glycero-3-phosphoglycerol (n-C14:1) + Water -> Glycerophosphoglycerol + proton + tetradecenoate (n-C14:1) | cytosol | 3.1.1.5 | UO5_RS04335 | -
Lysophospholipase L1 (2-acylglycerophosphoglycerol, n-C16:0) | 1-Acyl-sn-glycero-3-phosphoglycerol (n-C16:0) + Water -> Glycerophosphoglycerol + proton + Hexadecanoate (n-C16:0) | cytosol | 3.1.1.5 | UO5_RS04335 | -
Lysophospholipase L1 (2-acylglycerophosphoglycerol, n-C16:1) | 1-Acyl-sn-glycero-3-phosphoglycerol (n-C16:1) + Water -> Glycerophosphoglycerol + proton + Hexadecenoate (n-C16:1) | cytosol | 3.1.1.5 | UO5_RS04335 | -
Lysophospholipase L1 (2-acylglycerophosphoglycerol, n-C18:0) | 1-Acyl-sn-glycero-3-phosphoglycerol (n-C18:0) + Water -> Glycerophosphoglycerol + proton + octadecanoate (n-C18:0) | cytosol | 3.1.1.5 | UO5_RS04335 | -
Lysophospholipase L1 (2-acylglycerophosphoglycerol, n-C18:1) | 1-Acyl-sn-glycero-3-phosphoglycerol (n-C18:1) + Water -> Glycerophosphoglycerol + proton + octadecenoate (n-C18:1) | cytosol | 3.1.1.5 | UO5_RS04335 | -
Lysophospholipase L2 (2-acylglycerophosphotidate, n-C12:0) | 2-dodecanoyl-sn-glycerol 3-phosphate + Water -> laurate + Glycerol 3-phosphate + 2 proton | cytosol | 3.1.1.5 | UO5_RS04335 | -
Lysophospholipase L2 (2-acylglycerophosphotidate, n-C14:0) | 2-tetradecanoyl-sn-glycerol 3-phosphate + Water -> Glycerol 3-phosphate + 2 proton + tetradecanoate (n-C14:0) | cytosol | 3.1.1.5 | UO5_RS04335 | -
Lysophospholipase L2 (2-acylglycerophosphotidate, n-C14:1) | 2-tetradec-7-enoyl-sn-glycerol 3-phosphate + Water -> Glycerol 3-phosphate + 2 proton + tetradecenoate (n-C14:1) | cytosol | 3.1.1.5 | UO5_RS04335 | -
Lysophospholipase L2 (2-acylglycerophosphotidate, n-C16:0) | 2-hexadecanoyl-sn-glycerol 3-phosphate + Water -> Glycerol 3-phosphate + 2 proton + Hexadecanoate (n-C16:0) | cytosol | 3.1.1.5 | UO5_RS04335 | -
Lysophospholipase L2 (2-acylglycerophosphotidate, n-C16:1) | 2-hexadec-9-enoyl-sn-glycerol 3-phosphate + Water -> Glycerol 3-phosphate + 2 proton + Hexadecenoate (n-C16:1) | cytosol | 3.1.1.5 | UO5_RS04335 | -
Lysophospholipase L2 (2-acylglycerophosphotidate, n-C18:0) | 2-octadecanoyl-sn-glycerol 3-phosphate + Water -> Glycerol 3-phosphate + 2 proton + octadecanoate (n-C18:0) | cytosol | 3.1.1.5 | UO5_RS04335 | -
Lysophospholipase L2 (2-acylglycerophosphotidate, n-C18:1) | 2-octadec-11-enoyl-sn-glycerol 3-phosphate + Water -> Glycerol 3-phosphate + 2 proton + octadecenoate (n-C18:1) | cytosol | 3.1.1.5 | UO5_RS04335 | -
Lysophospholipase L2 (2-acylglycerophosphoethanolamine, n-C12:0) | 2-Acyl-sn-glycero-3-phosphoethanolamine (n-C12:0) + Water -> laurate + sn-Glycero-3-phosphoethanolamine + proton | cytosol | 3.1.1.5 | UO5_RS04335 | -
Lysophospholipase L2 (2-acylglycerophosphoethanolamine, n-C14:0) | 2-Acyl-sn-glycero-3-phosphoethanolamine (n-C14:0) + Water -> sn-Glycero-3-phosphoethanolamine + proton + tetradecanoate (n-C14:0) | cytosol | 3.1.1.5 | UO5_RS04335 | -
Lysophospholipase L2 (2-acylglycerophosphoethanolamine, n-C14:1) | 2-Acyl-sn-glycero-3-phosphoethanolamine (n-C14:1) + Water -> sn-Glycero-3-phosphoethanolamine + proton + tetradecenoate (n-C14:1) | cytosol | 3.1.1.5 | UO5_RS04335 | -
Lysophospholipase L2 (2-acylglycerophosphoethanolamine, n-C16:0) | 2-Acyl-sn-glycero-3-phosphoethanolamine (n-C16:0) + Water -> sn-Glycero-3-phosphoethanolamine + proton + Hexadecanoate (n-C16:0) | cytosol | 3.1.1.5 | UO5_RS04335 | -
Lysophospholipase L2 (2-acylglycerophosphoethanolamine, n-C16:1) | 2-Acyl-sn-glycero-3-phosphoethanolamine (n-C16:1) + Water -> sn-Glycero-3-phosphoethanolamine + proton + Hexadecenoate (n-C16:1) | cytosol | 3.1.1.5 | UO5_RS04335 | -
Lysophospholipase L2 (2-acylglycerophosphoethanolamine, n-C18:0) | 2-Acyl-sn-glycero-3-phosphoethanolamine (n-C18:0) + Water -> sn-Glycero-3-phosphoethanolamine + proton + octadecanoate (n-C18:0) | cytosol | 3.1.1.5 | UO5_RS04335 | -
Lysophospholipase L2 (2-acylglycerophosphoethanolamine, n-C18:1) | 2-Acyl-sn-glycero-3-phosphoethanolamine (n-C18:1) + Water -> sn-Glycero-3-phosphoethanolamine + proton + octadecenoate (n-C18:1) | cytosol | 3.1.1.5 | UO5_RS04335 | -
Lysophospholipase L2 (2-acylglycerophosphoglycerol, n-C12:0) | 2-Acyl-sn-glycero-3-phosphoglycerol (n-C12:0) + Water -> laurate + Glycerophosphoglycerol + proton | cytosol | 3.1.1.5 | UO5_RS04335 | -
Lysophospholipase L2 (2-acylglycerophosphoglycerol, n-C14:0) | 2-Acyl-sn-glycero-3-phosphoglycerol (n-C14:0) + Water -> Glycerophosphoglycerol + proton + tetradecanoate (n-C14:0) | cytosol | 3.1.1.5 | UO5_RS04335 | -
Lysophospholipase L2 (2-acylglycerophosphoglycerol, n-C14:1) | 2-Acyl-sn-glycero-3-phosphoglycerol (n-C14:1) + Water -> Glycerophosphoglycerol + proton + tetradecenoate (n-C14:1) | cytosol | 3.1.1.5 | UO5_RS04335 | -
Lysophospholipase L2 (2-acylglycerophosphoglycerol, n-C16:0) | 2-Acyl-sn-glycero-3-phosphoglycerol (n-C16:0) + Water -> Glycerophosphoglycerol + proton + Hexadecanoate (n-C16:0) | cytosol | 3.1.1.5 | UO5_RS04335 | -
Lysophospholipase L2 (2-acylglycerophosphoglycerol, n-C16:1) | 2-Acyl-sn-glycero-3-phosphoglycerol (n-C16:1) + Water -> Glycerophosphoglycerol + proton + Hexadecenoate (n-C16:1) | cytosol | 3.1.1.5 | UO5_RS04335 | -
Lysophospholipase L2 (2-acylglycerophosphoglycerol, n-C18:0) | 2-Acyl-sn-glycero-3-phosphoglycerol (n-C18:0) + Water -> Glycerophosphoglycerol + proton + octadecanoate (n-C18:0) | cytosol | 3.1.1.5 | UO5_RS04335 | -
Lysophospholipase L2 (2-acylglycerophosphoglycerol, n-C18:1) | 2-Acyl-sn-glycero-3-phosphoglycerol (n-C18:1) + Water -> Glycerophosphoglycerol + proton + octadecenoate (n-C18:1) | cytosol | 3.1.1.5 | UO5_RS04335 | -

Genes: UO5_RS16365, UO5_RS15715, UO5_RS16980, UO5_RS11785, UO5_RS07055, UO5_RS14605, UO5_RS14955, UO5_RS17920, UO5_RS13950, UO5_RS12455, UO5_RS13085, UO5_RS08320, UO5_RS18075, UO5_RS10900, UO5_RS13090, UO5_RS07775, UO5_RS13920, UO5_RS12980, UO5_RS04335, UO5_RS18100